A KEGG organism pathway
Organism: Variovorax sp. PAMC 28711 (Prokaryotes > Bacteria > Betaproteobacteria > Variovorax)
The steps and any description are KEGG's general ones. This genome's genes are matched to them by orthology.

[Reaction sequence 1 (genes listed for only part of it)]
1) Chorismate <=> 4-Hydroxybenzoate. 4-Hydroxybenzoate + Pyruvate <=> Chorismate (R01302, EC 4.1.3.40). Catalysed by chorismate lyase / 3-hydroxybenzoate synthase: AX767_19270.
2) 4-Hydroxybenzoate + all-trans-Polyprenyl diphosphate => 4-Hydroxy-3-polyprenylbenzoate. all-trans-Polyprenyl diphosphate + 4-Hydroxybenzoate <=> 4-Hydroxy-3-polyprenylbenzoate + Diphosphate (R05000, EC 2.5.1.39). Catalysed by 4-hydroxybenzoate polyprenyltransferase: AX767_08160.
3) 4-Hydroxy-3-polyprenylbenzoate => 2-Polyprenylphenol. Reaction R04985. No gene is listed for this step.
4) 2-Polyprenylphenol => 2-Polyprenyl-6-hydroxyphenol. Reaction R08768. No gene is listed for this step.
5) 2-Polyprenyl-6-hydroxyphenol => 2-Polyprenyl-6-methoxyphenol. 2-Polyprenyl-6-hydroxyphenol + S-Adenosyl-L-methionine <=> 2-Polyprenyl-6-methoxyphenol + S-Adenosyl-L-homocysteine (R08769, EC 2.1.1.222). Catalysed by 2-polyprenyl-6-hydroxyphenyl methylase / 3-demethylubiquinone-9 3-methyltransferase: AX767_16015, AX767_17615.
6) 2-Polyprenyl-6-methoxyphenol => 2-Methoxy-6-all-trans-polyprenyl-1,4-benzoquinol. Reaction R12658. No gene is listed for this step.
7) 2-Methoxy-6-all-trans-polyprenyl-1,4-benzoquinol => 5-Methoxy-2-methyl-3-(all-trans-polyprenyl)benzene-1,4-diol. S-Adenosyl-L-methionine + 2-Methoxy-6-all-trans-polyprenyl-1,4-benzoquinol <=> S-Adenosyl-L-homocysteine + 5-Methoxy-2-methyl-3-(all-trans-polyprenyl)benzene-1,4-diol (R09737, EC 2.1.1.201). Catalysed by demethylmenaquinone methyltransferase / 2-methoxy-6-polyprenyl-1,4-benzoquinol methylase: AX767_05105.
8) 5-Methoxy-2-methyl-3-(all-trans-polyprenyl)benzene-1,4-diol => 3-Demethylubiquinol. 5-Methoxy-2-methyl-3-(all-trans-polyprenyl)benzene-1,4-diol + Reduced acceptor + Oxygen <=> 3-Demethylubiquinol + Acceptor + H2O (R12067, EC 1.14.99.60). Catalysed by 3-demethoxyubiquinol 3-hydroxylase: AX767_05895.
9) 3-Demethylubiquinol => Ubiquinol. S-Adenosyl-L-methionine + 3-Demethylubiquinol <=> S-Adenosyl-L-homocysteine + Ubiquinol (R12657, EC 2.1.1.64). Catalysed by 2-polyprenyl-6-hydroxyphenyl methylase / 3-demethylubiquinone-9 3-methyltransferase: AX767_16015, AX767_17615.

[Further reactions]
1,4-Dihydroxy-2-naphthoyl-CoA => 1,4-Dihydroxy-2-naphthoate. 1,4-Dihydroxy-2-naphthoyl-CoA + H2O <=> 1,4-Dihydroxy-2-naphthoate + CoA (R07262, EC 3.1.2.28). Catalysed by 1,4-dihydroxy-2-naphthoyl-CoA hydrolase: AX767_10175.
Demethylmenaquinol => Menaquinol. Demethylmenaquinol + S-Adenosyl-L-methionine <=> Menaquinol + S-Adenosyl-L-homocysteine (R09736, EC 2.1.1.163). Catalysed by demethylmenaquinone methyltransferase / 2-methoxy-6-polyprenyl-1,4-benzoquinol methylase: AX767_05105.
Phylloquinone => Phylloquinol. Phylloquinone + NADH + H+ <=> Phylloquinol + NAD+ (R03816, EC 1.6.5.2). Catalysed by NAD(P)H dehydrogenase (quinone): AX767_17915.
Links 2-Polyprenyl-3-methyl-6-methoxy-1,4-benzoquinone and 2-Polyprenyl-3-methyl-5-hydroxy-6-methoxy-1,4-benzoquinone. 2-Polyprenyl-3-methyl-6-methoxy-1,4-benzoquinone + Reduced acceptor + Oxygen <=> 2-Polyprenyl-3-methyl-5-hydroxy-6-methoxy-1,4-benzoquinone + Acceptor + H2O (R08775, EC 1.14.13.-). Catalysed by 3-demethoxyubiquinol 3-hydroxylase: AX767_05895.
Menaquinone => Menaquinol. Menaquinone + H+ + NADH <=> Menaquinol + NAD+ (R02964, EC 1.6.5.2). Catalysed by NAD(P)H dehydrogenase (quinone): AX767_17915.
3-(4-Hydroxyphenyl)pyruvate => Homogentisate. 3-(4-Hydroxyphenyl)pyruvate + Oxygen <=> Homogentisate + CO2 (R02521, EC 1.13.11.27). Catalysed by 4-hydroxyphenylpyruvate dioxygenase: AX767_16690.
2-Polyprenyl-6-methoxy-1,4-benzoquinone + S-Adenosyl-L-methionine <=> 2-Polyprenyl-3-methyl-6-methoxy-1,4-benzoquinone + S-Adenosyl-L-homocysteine (R08774). Catalysed by demethylmenaquinone methyltransferase / 2-methoxy-6-polyprenyl-1,4-benzoquinol methylase: AX767_05105.

Name of this pathway: Ubiquinone and other terpenoid-quinone biosynthesis - Variovorax sp. PAMC 28711
KEGG pathway vaa00130
Class: Metabolism > Metabolism of cofactors and vitamins
